Pathway: Metabolic pathways - Anaerohalosphaera lusitana (part 1 of 6)
KEGG pathway alus01100
Organism: Anaerohalosphaera lusitana (Prokaryotes > Bacteria > Planctomycetota > Anaerohalosphaera)
Projected from a reference pathway through KEGG orthologs, so not all of it need apply to this organism.
Class: Pathway map

[Pentose phosphate pathway (Pentose phosphate cycle) (module M00004, complete in this genome)]
(1) beta-D-Glucose 6-phosphate <=> D-Glucono-1,5-lactone 6-phosphate. beta-D-Glucose 6-phosphate + NADP+ <=> D-Glucono-1,5-lactone 6-phosphate + NADPH + H+ (R02736, EC 1.1.1.363, 1.1.1.49). Catalysed by glucose-6-phosphate 1-dehydrogenase: zwf (STSP2_02675). Alternatively: beta-D-Glucose 6-phosphate + NAD+ <=> D-Glucono-1,5-lactone 6-phosphate + NADH + H+ (R10907, EC 1.1.1.363). Catalysed by glucose-6-phosphate 1-dehydrogenase: zwf.
(2) D-Glucono-1,5-lactone 6-phosphate <=> 6-Phospho-D-gluconate. D-Glucono-1,5-lactone 6-phosphate + H2O <=> 6-Phospho-D-gluconate (R02035, EC 3.1.1.31). Catalysed by 6-phosphogluconolactonase: pgl (STSP2_02040).
(3) 6-Phospho-D-gluconate <=> D-Ribulose 5-phosphate. 6-Phospho-D-gluconate + NADP+ <=> D-Ribulose 5-phosphate + CO2 + NADPH + H+ (R01528, EC 1.1.1.44). Catalysed by 6-phosphogluconate dehydrogenase: gndA (STSP2_01793). Alternatively: 6-Phospho-D-gluconate + NAD+ <=> D-Ribulose 5-phosphate + CO2 + NADH + H+ (R10221, EC 1.1.1.343). Catalysed by 6-phosphogluconate dehydrogenase: gndA.
(4) D-Ribulose 5-phosphate <=> D-Xylulose 5-phosphate (R01529, EC 5.1.3.1). Catalysed by ribulose-phosphate 3-epimerase: rpe (STSP2_00786).
(5) From the product of step 3: D-Ribulose 5-phosphate <=> D-Ribose 5-phosphate. D-Ribose 5-phosphate <=> D-Ribulose 5-phosphate (R01056, EC 5.3.1.6). Catalysed by ribose 5-phosphate isomerase B: ywlF_1 (STSP2_00100), ywlF_2 (STSP2_02196).
(6) D-Ribose 5-phosphate + D-Xylulose 5-phosphate <=> Sedoheptulose 7-phosphate + D-Glyceraldehyde 3-phosphate. Sedoheptulose 7-phosphate + D-Glyceraldehyde 3-phosphate <=> D-Ribose 5-phosphate + D-Xylulose 5-phosphate (R01641, EC 2.2.1.1). Catalysed by transketolase: tkt (STSP2_03460).
(7) Sedoheptulose 7-phosphate + D-Glyceraldehyde 3-phosphate <=> D-Erythrose 4-phosphate + D-Fructose 6-phosphate (R08575, EC 2.2.1.2). Catalysed by transaldolase: talB (STSP2_03336).
(8) D-Erythrose 4-phosphate + D-Xylulose 5-phosphate <=> D-Fructose 6-phosphate + D-Glyceraldehyde 3-phosphate. D-Fructose 6-phosphate + D-Glyceraldehyde 3-phosphate <=> D-Erythrose 4-phosphate + D-Xylulose 5-phosphate (R01067, EC 2.2.1.1). Catalysed by transketolase: tkt.
(9) D-Fructose 6-phosphate <=> alpha-D-Glucose 6-phosphate. alpha-D-Glucose 6-phosphate <=> D-Fructose 6-phosphate (R13199, EC 5.3.1.9). Catalysed by glucose-6-phosphate isomerase: pgi (STSP2_02037).
(10) alpha-D-Glucose 6-phosphate <=> beta-D-Glucose 6-phosphate (R02739, EC 5.3.1.9). Catalysed by glucose-6-phosphate isomerase: pgi.

[Valine/isoleucine biosynthesis, pyruvate => valine / 2-oxobutanoate => isoleucine (module M00019, complete in this genome)]
(1) Pyruvate <=> (S)-2-Acetolactate. (S)-2-Acetolactate + CO2 <=> 2 Pyruvate (R00226, EC 2.2.1.6). Catalysed by acetolactate synthase I/II/III large subunit: ilvB (STSP2_00495); acetolactate synthase I/III small subunit: ilvH (STSP2_00496).
(2) (S)-2-Acetolactate <=> 3-Hydroxy-3-methyl-2-oxobutanoic acid (R05071, EC 1.1.1.86). Catalysed by ketol-acid reductoisomerase: ilvC (STSP2_00497).
(3) 3-Hydroxy-3-methyl-2-oxobutanoic acid => (R)-2,3-Dihydroxy-3-methylbutanoate. (R)-2,3-Dihydroxy-3-methylbutanoate + NADP+ <=> 3-Hydroxy-3-methyl-2-oxobutanoic acid + NADPH + H+ (R04440, EC 1.1.1.86). Catalysed by ketol-acid reductoisomerase: ilvC.
- Alternative to steps 2-3: (S)-2-Acetolactate => (R)-2,3-Dihydroxy-3-methylbutanoate. (R)-2,3-Dihydroxy-3-methylbutanoate + NADP+ <=> (S)-2-Acetolactate + NADPH + H+ (R04439, EC 1.1.1.86). Catalysed by ketol-acid reductoisomerase: ilvC.
(4) (R)-2,3-Dihydroxy-3-methylbutanoate <=> 3-Methyl-2-oxobutanoic acid. (R)-2,3-Dihydroxy-3-methylbutanoate <=> 3-Methyl-2-oxobutanoic acid + H2O (R04441, EC 4.2.1.9). Catalysed by dihydroxy-acid dehydratase: ilvD (STSP2_00759).
(5) 3-Methyl-2-oxobutanoic acid <=> L-Valine. L-Valine + 2-Oxoglutarate <=> 3-Methyl-2-oxobutanoic acid + L-Glutamate (R01214, EC 2.6.1.42). Catalysed by branched-chain amino acid aminotransferase: dat_1 (STSP2_00897), ilvE (STSP2_03471).
(6) New starting compound: 2-Oxobutanoate <=> (S)-2-Aceto-2-hydroxybutanoate. Pyruvate + 2-Oxobutanoate <=> (S)-2-Aceto-2-hydroxybutanoate + CO2 (R08648, EC 2.2.1.6). Catalysed by acetolactate synthase I/II/III large subunit: ilvB; acetolactate synthase I/III small subunit: ilvH.
(7) (S)-2-Aceto-2-hydroxybutanoate <=> (R)-3-Hydroxy-3-methyl-2-oxopentanoate (R05069, EC 1.1.1.86). Catalysed by ketol-acid reductoisomerase: ilvC.
(8) (R)-3-Hydroxy-3-methyl-2-oxopentanoate => (R)-2,3-Dihydroxy-3-methylpentanoate. (R)-2,3-Dihydroxy-3-methylpentanoate + NADP+ <=> (R)-3-Hydroxy-3-methyl-2-oxopentanoate + NADPH + H+ (R05068, EC 1.1.1.86). Catalysed by ketol-acid reductoisomerase: ilvC.
(9) (R)-2,3-Dihydroxy-3-methylpentanoate <=> (S)-3-Methyl-2-oxopentanoic acid. (R)-2,3-Dihydroxy-3-methylpentanoate <=> (S)-3-Methyl-2-oxopentanoic acid + H2O (R05070, EC 4.2.1.9). Catalysed by dihydroxy-acid dehydratase: ilvD.
(10) (S)-3-Methyl-2-oxopentanoic acid <=> L-Isoleucine. L-Isoleucine + 2-Oxoglutarate <=> (S)-3-Methyl-2-oxopentanoic acid + L-Glutamate (R02199, EC 2.6.1.42). Catalysed by branched-chain amino acid aminotransferase: dat_1, ilvE.

[De novo purine biosynthesis, PRPP + glutamine => IMP (module M00048, complete in this genome)]
(1) 5-Phospho-alpha-D-ribose 1-diphosphate + L-Glutamine <=> 5-Phosphoribosylamine. 5-Phosphoribosylamine + Diphosphate + L-Glutamate <=> L-Glutamine + 5-Phospho-alpha-D-ribose 1-diphosphate + H2O (R01072, EC 2.4.2.14). Catalysed by amidophosphoribosyltransferase: purF (STSP2_01738).
(2) 5-Phosphoribosylamine <=> 5'-Phosphoribosylglycinamide. ATP + 5-Phosphoribosylamine + Glycine <=> ADP + Orthophosphate + 5'-Phosphoribosylglycinamide (R04144, EC 6.3.4.13). Catalysed by phosphoribosylamine---glycine ligase: purD (STSP2_00203).
(3) 5'-Phosphoribosylglycinamide <=> 5'-Phosphoribosyl-N-formylglycinamide. 10-Formyltetrahydrofolate + 5'-Phosphoribosylglycinamide <=> Tetrahydrofolate + 5'-Phosphoribosyl-N-formylglycinamide (R04325, EC 2.1.2.2). Catalysed by phosphoribosylglycinamide formyltransferase 1: purN (STSP2_00702).
(4) 5'-Phosphoribosyl-N-formylglycinamide <=> 2-(Formamido)-N1-(5'-phosphoribosyl)acetamidine. ATP + 5'-Phosphoribosyl-N-formylglycinamide + L-Glutamine + H2O <=> ADP + Orthophosphate + 2-(Formamido)-N1-(5'-phosphoribosyl)acetamidine + L-Glutamate (R04463, EC 6.3.5.3). Catalysed by phosphoribosylformylglycinamidine synthase subunit PurQ / glutaminase: purQ (STSP2_02192); phosphoribosylformylglycinamidine synthase subunit PurSL: purL (STSP2_02193).
(5) 2-(Formamido)-N1-(5'-phosphoribosyl)acetamidine <=> Aminoimidazole ribotide. ATP + 2-(Formamido)-N1-(5'-phosphoribosyl)acetamidine <=> ADP + Orthophosphate + Aminoimidazole ribotide (R04208, EC 6.3.3.1). Catalysed by phosphoribosylformylglycinamidine cyclo-ligase: purM (STSP2_01737).
(6) Aminoimidazole ribotide <=> 5-Carboxyamino-1-(5-phospho-D-ribosyl)imidazole. ATP + Aminoimidazole ribotide + HCO3- <=> ADP + Orthophosphate + 5-Carboxyamino-1-(5-phospho-D-ribosyl)imidazole (R07404, EC 6.3.4.18). Catalysed by 5-(carboxyamino)imidazole ribonucleotide synthase: purK (STSP2_02868).
(7) 5-Carboxyamino-1-(5-phospho-D-ribosyl)imidazole <=> 1-(5-Phospho-D-ribosyl)-5-amino-4-imidazolecarboxylate (R07405, EC 5.4.99.18). Catalysed by 5-(carboxyamino)imidazole ribonucleotide mutase: purE_1 (STSP2_00276), purE_2 (STSP2_02867).
(8) 1-(5-Phospho-D-ribosyl)-5-amino-4-imidazolecarboxylate <=> 1-(5'-Phosphoribosyl)-5-amino-4-(N-succinocarboxamide)-imidazole. ATP + 1-(5-Phospho-D-ribosyl)-5-amino-4-imidazolecarboxylate + L-Aspartate <=> ADP + Orthophosphate + 1-(5'-Phosphoribosyl)-5-amino-4-(N-succinocarboxamide)-imidazole (R04591, EC 6.3.2.6). Catalysed by phosphoribosylaminoimidazole-succinocarboxamide synthase: purC (STSP2_00445).
(9) 1-(5'-Phosphoribosyl)-5-amino-4-(N-succinocarboxamide)-imidazole <=> 1-(5'-Phosphoribosyl)-5-amino-4-imidazolecarboxamide. 1-(5'-Phosphoribosyl)-5-amino-4-(N-succinocarboxamide)-imidazole <=> Fumarate + 1-(5'-Phosphoribosyl)-5-amino-4-imidazolecarboxamide (R04559, EC 4.3.2.2). Catalysed by adenylosuccinate lyase: purB (STSP2_00399).
(10) 1-(5'-Phosphoribosyl)-5-amino-4-imidazolecarboxamide <=> 1-(5'-Phosphoribosyl)-5-formamido-4-imidazolecarboxamide. 10-Formyltetrahydrofolate + 1-(5'-Phosphoribosyl)-5-amino-4-imidazolecarboxamide <=> Tetrahydrofolate + 1-(5'-Phosphoribosyl)-5-formamido-4-imidazolecarboxamide (R04560, EC 2.1.2.3). Catalysed by phosphoribosylaminoimidazolecarboxamide formyltransferase / IMP cyclohydrolase: purH (STSP2_02572).
(11) 1-(5'-Phosphoribosyl)-5-formamido-4-imidazolecarboxamide <=> IMP. IMP + H2O <=> 1-(5'-Phosphoribosyl)-5-formamido-4-imidazolecarboxamide (R01127, EC 3.5.4.10). Catalysed by phosphoribosylaminoimidazolecarboxamide formyltransferase / IMP cyclohydrolase: purH.

[Riboflavin biosynthesis, plants and bacteria, GTP => riboflavin/FMN/FAD (module M00125, complete in this genome)]
(1) GTP <=> 2,5-Diamino-6-(5-phospho-D-ribosylamino)pyrimidin-4(3H)-one. GTP + 4 H2O <=> Formate + 2,5-Diamino-6-(5-phospho-D-ribosylamino)pyrimidin-4(3H)-one + 2 Orthophosphate (R00425, EC 3.5.4.25). Catalysed by 3,4-dihydroxy 2-butanone 4-phosphate synthase / GTP cyclohydrolase II: ribBA (STSP2_02944).
(2) 2,5-Diamino-6-(5-phospho-D-ribosylamino)pyrimidin-4(3H)-one <=> 5-Amino-6-(5'-phosphoribosylamino)uracil. 2,5-Diamino-6-(5-phospho-D-ribosylamino)pyrimidin-4(3H)-one + H2O <=> 5-Amino-6-(5'-phosphoribosylamino)uracil + Ammonia (R03459, EC 3.5.4.26). Catalysed by diaminohydroxyphosphoribosylaminopyrimidine deaminase / 5-amino-6-(5-phosphoribosylamino)uracil reductase: ribD (STSP2_00367).
(3) 5-Amino-6-(5'-phosphoribosylamino)uracil <=> 5-Amino-6-(5'-phospho-D-ribitylamino)uracil. 5-Amino-6-(5'-phospho-D-ribitylamino)uracil + NADP+ <=> 5-Amino-6-(5'-phosphoribosylamino)uracil + NADPH + H+ (R03458, EC 1.1.1.193). Catalysed by diaminohydroxyphosphoribosylaminopyrimidine deaminase / 5-amino-6-(5-phosphoribosylamino)uracil reductase: ribD.
(4) 5-Amino-6-(5'-phospho-D-ribitylamino)uracil <=> 5-Amino-6-(1-D-ribitylamino)uracil. 5-Amino-6-(5'-phospho-D-ribitylamino)uracil + H2O <=> 5-Amino-6-(1-D-ribitylamino)uracil + Orthophosphate (R07280, EC 3.1.3.104). Catalysed by 5-amino-6-(5-phospho-D-ribitylamino)uracil phosphatase: yigL (STSP2_00313).
(5) New starting compound: D-Ribulose 5-phosphate <=> L-3,4-Dihydroxybutan-2-one 4-phosphate. D-Ribulose 5-phosphate <=> L-3,4-Dihydroxybutan-2-one 4-phosphate + Formate (R07281, EC 4.1.99.12). Catalysed by 3,4-dihydroxy 2-butanone 4-phosphate synthase / GTP cyclohydrolase II: ribBA.
(6) 5-Amino-6-(1-D-ribitylamino)uracil + L-3,4-Dihydroxybutan-2-one 4-phosphate <=> 6,7-Dimethyl-8-(D-ribityl)lumazine. 5-Amino-6-(1-D-ribitylamino)uracil + L-3,4-Dihydroxybutan-2-one 4-phosphate <=> 6,7-Dimethyl-8-(D-ribityl)lumazine + 2 H2O + Orthophosphate (R04457, EC 2.5.1.78). Catalysed by 6,7-dimethyl-8-ribityllumazine synthase: ribH (STSP2_00168).
(7) 6,7-Dimethyl-8-(D-ribityl)lumazine <=> Riboflavin. 2 6,7-Dimethyl-8-(D-ribityl)lumazine <=> Riboflavin + 5-Amino-6-(1-D-ribitylamino)uracil (R00066, EC 2.5.1.9). Catalysed by riboflavin synthase: ribE (STSP2_00384).
(8) Riboflavin <=> FMN. ATP + Riboflavin <=> ADP + FMN (R00549, EC 2.7.1.26). Catalysed by riboflavin kinase / FMN adenylyltransferase: ribF (STSP2_02543).
(9) FMN <=> FAD. ATP + FMN <=> Diphosphate + FAD (R00161, EC 2.7.7.2). Catalysed by riboflavin kinase / FMN adenylyltransferase: ribF.

[Lysine biosynthesis, DAP aminotransferase pathway, aspartate => lysine (module M00527, complete in this genome)]
(1) L-Aspartate <=> 4-Phospho-L-aspartate. ATP + L-Aspartate <=> ADP + 4-Phospho-L-aspartate (R00480, EC 2.7.2.4). Catalysed by aspartate kinase: lysC (STSP2_01831).
(2) 4-Phospho-L-aspartate <=> L-Aspartate 4-semialdehyde. L-Aspartate 4-semialdehyde + Orthophosphate + NADP+ <=> 4-Phospho-L-aspartate + NADPH + H+ (R02291, EC 1.2.1.11). Catalysed by aspartate-semialdehyde dehydrogenase: asd (STSP2_03399).
(3) L-Aspartate 4-semialdehyde <=> (2S,4S)-4-Hydroxy-2,3,4,5-tetrahydrodipicolinate. L-Aspartate 4-semialdehyde + Pyruvate <=> (2S,4S)-4-Hydroxy-2,3,4,5-tetrahydrodipicolinate + H2O (R10147, EC 4.3.3.7). Catalysed by 4-hydroxy-tetrahydrodipicolinate synthase: dapA (STSP2_02953).
(4) (2S,4S)-4-Hydroxy-2,3,4,5-tetrahydrodipicolinate <=> 2,3,4,5-Tetrahydrodipicolinate. 2,3,4,5-Tetrahydrodipicolinate + NAD+ + H2O <=> (2S,4S)-4-Hydroxy-2,3,4,5-tetrahydrodipicolinate + NADH + H+ (R04198, EC 1.17.1.8). Catalysed by 4-hydroxy-tetrahydrodipicolinate reductase: dapB (STSP2_02748). Alternatively: 2,3,4,5-Tetrahydrodipicolinate + NADP+ + H2O <=> (2S,4S)-4-Hydroxy-2,3,4,5-tetrahydrodipicolinate + NADPH + H+ (R04199, EC 1.17.1.8). Catalysed by 4-hydroxy-tetrahydrodipicolinate reductase: dapB.
(5) 2,3,4,5-Tetrahydrodipicolinate <=> LL-2,6-Diaminoheptanedioate. LL-2,6-Diaminoheptanedioate + 2-Oxoglutarate <=> 2,3,4,5-Tetrahydrodipicolinate + L-Glutamate + H2O (R07613, EC 2.6.1.83). Catalysed by LL-diaminopimelate aminotransferase: dapL (STSP2_02190).
(6) LL-2,6-Diaminoheptanedioate <=> meso-2,6-Diaminoheptanedioate (R02735, EC 5.1.1.7). Catalysed by diaminopimelate epimerase: dapF (STSP2_01570).
(7) meso-2,6-Diaminoheptanedioate <=> L-Lysine. meso-2,6-Diaminoheptanedioate <=> L-Lysine + CO2 (R00451, EC 4.1.1.20). Catalysed by diaminopimelate decarboxylase: lysA (STSP2_00686).

[PreQ1 biosynthesis, GTP => 7-Aminomethyl-7-deazaguanine (module M00988, complete in this genome)]
(1) GTP <=> Formamidopyrimidine nucleoside triphosphate. GTP + H2O <=> Formamidopyrimidine nucleoside triphosphate (R00428, EC 3.5.4.16). Catalysed by GTP cyclohydrolase IA: folE (STSP2_00908).
(2) Formamidopyrimidine nucleoside triphosphate <=> 2,5-Diaminopyrimidine nucleoside triphosphate. Formamidopyrimidine nucleoside triphosphate + H2O <=> 2,5-Diaminopyrimidine nucleoside triphosphate + Formate (R05046, EC 3.5.4.16). Catalysed by GTP cyclohydrolase IA: folE.
(3) 2,5-Diaminopyrimidine nucleoside triphosphate <=> 2,5-Diamino-6-(5'-triphosphoryl-3',4'-trihydroxy-2'-oxopentyl)-amino-4-oxopyrimidine (R05048, EC 3.5.4.16). Catalysed by GTP cyclohydrolase IA: folE.
(4) 2,5-Diamino-6-(5'-triphosphoryl-3',4'-trihydroxy-2'-oxopentyl)-amino-4-oxopyrimidine <=> 7,8-Dihydroneopterin 3'-triphosphate. 7,8-Dihydroneopterin 3'-triphosphate + H2O <=> 2,5-Diamino-6-(5'-triphosphoryl-3',4'-trihydroxy-2'-oxopentyl)-amino-4-oxopyrimidine (R04639, EC 3.5.4.16). Catalysed by GTP cyclohydrolase IA: folE.
(5) 7,8-Dihydroneopterin 3'-triphosphate <=> 6-Carboxy-5,6,7,8-tetrahydropterin. 7,8-Dihydroneopterin 3'-triphosphate + H2O <=> 6-Carboxy-5,6,7,8-tetrahydropterin + Acetaldehyde + Triphosphate (R09959, EC 4.1.2.50). Catalysed by 6-pyruvoyltetrahydropterin/6-carboxytetrahydropterin synthase: STSP2_00219, STSP2_00909.
(6) 6-Carboxy-5,6,7,8-tetrahydropterin <=> 7-Carboxy-7-carbaguanine. 6-Carboxy-5,6,7,8-tetrahydropterin <=> 7-Carboxy-7-carbaguanine + Ammonia (R10002, EC 4.3.99.3). Catalysed by 7-carboxy-7-deazaguanine synthase: queE (STSP2_02864).
(7) 7-Carboxy-7-carbaguanine <=> 7-Cyano-7-carbaguanine. 2 ATP + Ammonia + 7-Carboxy-7-carbaguanine <=> 2 AMP + 2 Diphosphate + 7-Cyano-7-carbaguanine (R09978, EC 6.3.4.20). Catalysed by 7-cyano-7-deazaguanine synthase: queC (STSP2_02862).
(8) 7-Cyano-7-carbaguanine <=> 7-Aminomethyl-7-carbaguanine. 7-Aminomethyl-7-carbaguanine + 2 NADP+ <=> 7-Cyano-7-carbaguanine + 2 NADPH + 2 H+ (R07605, EC 1.7.1.13). Catalysed by 7-cyano-7-deazaguanine reductase: queF (STSP2_02861).

[Tryptophan biosynthesis, chorismate => tryptophan (module M00023, complete in this genome)]
(1) Chorismate <=> Anthranilate. Chorismate + Ammonia <=> Anthranilate + Pyruvate + H2O (R00985, EC 4.1.3.27). Catalysed by anthranilate synthase component I: trpE (STSP2_01750); anthranilate synthase component II: pabA (STSP2_01751). Alternatively: Chorismate + L-Glutamine <=> Anthranilate + Pyruvate + L-Glutamate (R00986, EC 4.1.3.27). Catalysed by anthranilate synthase component I: trpE; anthranilate synthase component II: pabA.
(2) Anthranilate <=> N-(5-Phospho-D-ribosyl)anthranilate. N-(5-Phospho-D-ribosyl)anthranilate + Diphosphate <=> Anthranilate + 5-Phospho-alpha-D-ribose 1-diphosphate (R01073, EC 2.4.2.18). Catalysed by anthranilate phosphoribosyltransferase: trpD2 (STSP2_01752).
(3) N-(5-Phospho-D-ribosyl)anthranilate <=> 1-(2-Carboxyphenylamino)-1-deoxy-D-ribulose 5-phosphate (R03509, EC 5.3.1.24). Catalysed by phosphoribosylanthranilate isomerase: trpF (STSP2_01753).
(4) 1-(2-Carboxyphenylamino)-1-deoxy-D-ribulose 5-phosphate <=> Indoleglycerol phosphate. 1-(2-Carboxyphenylamino)-1-deoxy-D-ribulose 5-phosphate <=> Indoleglycerol phosphate + CO2 + H2O (R03508, EC 4.1.1.48). Catalysed by indole-3-glycerol phosphate synthase: trpC (STSP2_01512).
(5) Indoleglycerol phosphate <=> L-Tryptophan. L-Serine + Indoleglycerol phosphate <=> L-Tryptophan + D-Glyceraldehyde 3-phosphate + H2O (R02722, EC 4.2.1.20). Catalysed by tryptophan synthase alpha chain: trpA (STSP2_01755); tryptophan synthase beta chain: trpB_1 (STSP2_01754); tryptophan synthase beta chain: trpB_2 (STSP2_03486).

[Ornithine biosynthesis, glutamate => ornithine (module M00028, complete in this genome)]
(1) L-Glutamate <=> N-Acetyl-L-glutamate. Acetyl-CoA + L-Glutamate <=> CoA + N-Acetyl-L-glutamate (R00259, EC 2.3.1.1). Catalysed by amino-acid N-acetyltransferase: argA (STSP2_02017); glutamate N-acetyltransferase / amino-acid N-acetyltransferase: argJ (STSP2_00666).
(2) N-Acetyl-L-glutamate <=> N-Acetyl-L-glutamate 5-phosphate. ATP + N-Acetyl-L-glutamate <=> ADP + N-Acetyl-L-glutamate 5-phosphate (R02649, EC 2.7.2.8). Catalysed by acetylglutamate kinase: argB (STSP2_03414).
(3) N-Acetyl-L-glutamate 5-phosphate <=> N-Acetyl-L-glutamate 5-semialdehyde. N-Acetyl-L-glutamate 5-semialdehyde + Orthophosphate + NADP+ <=> N-Acetyl-L-glutamate 5-phosphate + NADPH + H+ (R03443, EC 1.2.1.38). Catalysed by N-acetyl-gamma-glutamyl-phosphate reductase: argC (STSP2_00605).
(4) N-Acetyl-L-glutamate 5-semialdehyde <=> N-Acetylornithine. N-Acetylornithine + 2-Oxoglutarate <=> N-Acetyl-L-glutamate 5-semialdehyde + L-Glutamate (R02283, EC 2.6.1.11). Catalysed by acetylornithine/N-succinyldiaminopimelate aminotransferase: argD (STSP2_03415).
(5) N-Acetylornithine <=> L-Ornithine. N-Acetylornithine + H2O <=> Acetate + L-Ornithine (R00669, EC 3.5.1.16). Catalysed by acetylornithine deacetylase: argE (STSP2_00794). Alternatively: N-Acetylornithine + L-Glutamate <=> L-Ornithine + N-Acetyl-L-glutamate (R02282, EC 2.3.1.35). Catalysed by glutamate N-acetyltransferase / amino-acid N-acetyltransferase: argJ.

[Guanine ribonucleotide biosynthesis, IMP => GDP,GTP (module M00050, complete in this genome)]
(1) IMP <=> Xanthosine 5'-phosphate. IMP + NAD+ + H2O <=> Xanthosine 5'-phosphate + NADH + H+ (R01130, EC 1.1.1.205). Catalysed by IMP dehydrogenase: guaB (STSP2_03429).
(2) Xanthosine 5'-phosphate <=> GMP. ATP + Xanthosine 5'-phosphate + Ammonia <=> AMP + Diphosphate + GMP (R01230, EC 6.3.5.2). Catalysed by GMP synthase (glutamine-hydrolysing): guaA (STSP2_03428). Alternatively: ATP + Xanthosine 5'-phosphate + L-Glutamine + H2O <=> AMP + Diphosphate + GMP + L-Glutamate (R01231, EC 6.3.5.2). Catalysed by GMP synthase (glutamine-hydrolysing): guaA.
(3) GMP <=> GDP. ATP + GMP <=> ADP + GDP (R00332, EC 2.7.4.8). Catalysed by guanylate kinase: gmk (STSP2_00361).
(4) GDP <=> GTP. ATP + GDP <=> ADP + GTP (R00330, EC 2.7.4.6). Catalysed by nucleoside-diphosphate kinase: ndk (STSP2_00628).

[Pyrimidine ribonucleotide biosynthesis, UMP => UDP/UTP,CDP/CTP (module M00052, complete in this genome)]
(1) UMP <=> UDP. ATP + UMP <=> ADP + UDP (R00158, EC 2.7.4.22). Catalysed by uridylate kinase: pyrH (STSP2_03385).
(2) UDP <=> UTP. ATP + UDP <=> ADP + UTP (R00156, EC 2.7.4.6). Catalysed by nucleoside-diphosphate kinase: ndk.
(3) UTP <=> CTP. ATP + UTP + Ammonia <=> ADP + Orthophosphate + CTP (R00571, EC 6.3.4.2). Catalysed by CTP synthase: pyrG (STSP2_01779). Alternatively: ATP + UTP + L-Glutamine + H2O <=> ADP + Orthophosphate + CTP + L-Glutamate (R00573, EC 6.3.4.2). Catalysed by CTP synthase: pyrG.
(4) CTP <=> CDP. ATP + CDP <=> ADP + CTP (R00570, EC 2.7.4.6). Catalysed by nucleoside-diphosphate kinase: ndk.

[NAD biosynthesis, aspartate => quinolinate => NAD (module M00115, complete in this genome)]
(1) L-Aspartate <=> Iminoaspartate. L-Aspartate + Oxygen <=> Iminoaspartate + Hydrogen peroxide (R00481, EC 1.4.3.16). Catalysed by L-aspartate oxidase: nadB (STSP2_00295).
(2) Iminoaspartate <=> Quinolinate. Quinolinate + 2 H2O + Orthophosphate <=> Iminoaspartate + Glycerone phosphate (R04292, EC 2.5.1.72). Catalysed by quinolinate synthase: nadA (STSP2_02789).
(3) Quinolinate <=> Nicotinate D-ribonucleotide. Nicotinate D-ribonucleotide + Diphosphate + CO2 <=> Quinolinate + 5-Phospho-alpha-D-ribose 1-diphosphate (R03348, EC 2.4.2.19). Catalysed by nicotinate-nucleotide pyrophosphorylase (carboxylating): nadC (STSP2_01560).
(4) Nicotinate D-ribonucleotide <=> Deamino-NAD+. ATP + Nicotinate D-ribonucleotide <=> Diphosphate + Deamino-NAD+ (R03005, EC 2.7.7.18). Catalysed by nicotinate-nucleotide adenylyltransferase: nadD (STSP2_02586).
(5) Deamino-NAD+ <=> NAD+. ATP + Deamino-NAD+ + L-Glutamine + H2O <=> AMP + Diphosphate + NAD+ + L-Glutamate (R00257, EC 6.3.5.1). Catalysed by NAD+ synthase (glutamine-hydrolysing): nadE (STSP2_02537).

[Coenzyme A biosynthesis, pantothenate => CoA (module M00120, complete in this genome)]
(1) Pantothenate <=> D-4'-Phosphopantothenate. ATP + Pantothenate <=> ADP + D-4'-Phosphopantothenate (R03018, EC 2.7.1.33). Catalysed by type III pantothenate kinase: coaX (STSP2_03096).
(2) D-4'-Phosphopantothenate <=> (R)-4'-Phosphopantothenoyl-L-cysteine. CTP + D-4'-Phosphopantothenate + L-Cysteine <=> CMP + Diphosphate + (R)-4'-Phosphopantothenoyl-L-cysteine (R04231, EC 6.3.2.5). Catalysed by phosphopantothenoylcysteine decarboxylase / phosphopantothenate---cysteine ligase: coaBC_2 (STSP2_00364).
(3) (R)-4'-Phosphopantothenoyl-L-cysteine <=> Pantetheine 4'-phosphate. (R)-4'-Phosphopantothenoyl-L-cysteine <=> Pantetheine 4'-phosphate + CO2 (R03269, EC 4.1.1.36). Catalysed by phosphopantothenoylcysteine decarboxylase: coaBC_1 (STSP2_00363); phosphopantothenoylcysteine decarboxylase / phosphopantothenate---cysteine ligase: coaBC_2.
(4) Pantetheine 4'-phosphate <=> Dephospho-CoA. ATP + Pantetheine 4'-phosphate <=> Diphosphate + Dephospho-CoA (R03035, EC 2.7.7.3). Catalysed by pantetheine-phosphate adenylyltransferase: coaD (STSP2_00224).
(5) Dephospho-CoA <=> CoA. ATP + Dephospho-CoA <=> ADP + CoA (R00130, EC 2.7.1.24). Catalysed by dephospho-CoA kinase: coaE (STSP2_02911).

[Biotin biosynthesis, pimeloyl-ACP/CoA => biotin (module M00123, complete in this genome)]
(1) Pimeloyl-[acyl-carrier protein] <=> 8-Amino-7-oxononanoate. Pimeloyl-[acyl-carrier protein] + L-Alanine <=> 8-Amino-7-oxononanoate + Acyl-carrier protein + CO2 (R10124, EC 2.3.1.47). Catalysed by 8-amino-7-oxononanoate synthase: bioF (STSP2_02201).
(2) New starting compound: Pimeloyl-CoA <=> 8-Amino-7-oxononanoate. Pimeloyl-CoA + L-Alanine <=> 8-Amino-7-oxononanoate + CoA + CO2 (R03210, EC 2.3.1.47). Catalysed by 8-amino-7-oxononanoate synthase: bioF.
(3) 8-Amino-7-oxononanoate <=> 7,8-Diaminononanoate. S-Adenosyl-L-methionine + 8-Amino-7-oxononanoate <=> S-Adenosyl-4-methylthio-2-oxobutanoate + 7,8-Diaminononanoate (R03231, EC 2.6.1.62). Catalysed by adenosylmethionine---8-amino-7-oxononanoate aminotransferase: bioK (STSP2_00297).
(4) 7,8-Diaminononanoate <=> Dethiobiotin. ATP + 7,8-Diaminononanoate + CO2 <=> ADP + Orthophosphate + Dethiobiotin (R03182, EC 6.3.3.3). Catalysed by dethiobiotin synthetase: bioD1 (STSP2_00296).
(5) Dethiobiotin <=> Biotin. Dethiobiotin + Sulfur donor + 2 S-Adenosyl-L-methionine + 2 e- + 2 H+ <=> Biotin + 2 L-Methionine + 2 5'-Deoxyadenosine (R01078, EC 2.8.1.6). Catalysed by biotin synthase: thiH_3 (STSP2_01437), bioB (STSP2_02226).

[Adenine ribonucleotide biosynthesis, IMP => ADP,ATP (module M00049, complete in this genome)]
(1) IMP <=> N6-(1,2-Dicarboxyethyl)-AMP. GTP + IMP + L-Aspartate <=> GDP + Orthophosphate + N6-(1,2-Dicarboxyethyl)-AMP (R01135, EC 6.3.4.4). Catalysed by adenylosuccinate synthase: purA (STSP2_00769).
(2) N6-(1,2-Dicarboxyethyl)-AMP <=> AMP. N6-(1,2-Dicarboxyethyl)-AMP <=> Fumarate + AMP (R01083, EC 4.3.2.2). Catalysed by adenylosuccinate lyase: purB.
(3) AMP <=> ADP. ATP + AMP <=> 2 ADP (R00127, EC 2.7.4.3). Catalysed by adenylate kinase: STSP2_00900, adk (STSP2_03031).
(4) ADP <=> ATP. ATP + NDP <=> ADP + Nucleoside triphosphate (R00331, EC 2.7.4.6). Catalysed by nucleoside-diphosphate kinase: ndk.

[CMP-KDO biosynthesis, ribulose-5P => CMP-KDO (module M00063, complete in this genome)]
(1) D-Ribulose 5-phosphate <=> D-Arabinose 5-phosphate. D-Arabinose 5-phosphate <=> D-Ribulose 5-phosphate (R01530, EC 5.3.1.13). Catalysed by arabinose-5-phosphate isomerase: kdsD (STSP2_02058).
(2) D-Arabinose 5-phosphate <=> 3-Deoxy-D-manno-octulosonate 8-phosphate. 3-Deoxy-D-manno-octulosonate 8-phosphate + Orthophosphate <=> Phosphoenolpyruvate + D-Arabinose 5-phosphate + H2O (R03254, EC 2.5.1.55). Catalysed by 2-dehydro-3-deoxyphosphooctonate aldolase (KDO 8-P synthase): kdsA (STSP2_01460).
(3) 3-Deoxy-D-manno-octulosonate 8-phosphate <=> 3-Deoxy-D-manno-octulosonate. 3-Deoxy-D-manno-octulosonate 8-phosphate + H2O <=> 3-Deoxy-D-manno-octulosonate + Orthophosphate (R03350, EC 3.1.3.45). Catalysed by 3-deoxy-D-manno-octulosonate 8-phosphate phosphatase (KDO 8-P phosphatase): kdsC (STSP2_02059).
(4) 3-Deoxy-D-manno-octulosonate <=> CMP-3-deoxy-D-manno-octulosonate. CTP + 3-Deoxy-D-manno-octulosonate <=> Diphosphate + CMP-3-deoxy-D-manno-octulosonate (R03351, EC 2.7.7.38). Catalysed by 3-deoxy-manno-octulosonate cytidylyltransferase (CMP-KDO synthetase): kpsU (STSP2_01778).

[C1-unit interconversion, prokaryotes (module M00140, complete in this genome)]
(1) Tetrahydrofolate <=> 5,10-Methylenetetrahydrofolate. 5,10-Methylenetetrahydrofolate + Glycine + H2O <=> Tetrahydrofolate + L-Serine (R00945, EC 2.1.2.1). Catalysed by glycine hydroxymethyltransferase: glyA2 (STSP2_00523).
(2) 5,10-Methylenetetrahydrofolate <=> 5,10-Methenyltetrahydrofolate. 5,10-Methylenetetrahydrofolate + NADP+ <=> 5,10-Methenyltetrahydrofolate + NADPH (R01220, EC 1.5.1.5). Catalysed by methylenetetrahydrofolate dehydrogenase (NADP+) / methenyltetrahydrofolate cyclohydrolase: folD (STSP2_01818).
(3) 5,10-Methenyltetrahydrofolate <=> 10-Formyltetrahydrofolate. 5,10-Methenyltetrahydrofolate + H2O <=> 10-Formyltetrahydrofolate + H+ (R01655, EC 3.5.4.9). Catalysed by methylenetetrahydrofolate dehydrogenase (NADP+) / methenyltetrahydrofolate cyclohydrolase: folD.
(4) 10-Formyltetrahydrofolate <=> Tetrahydrofolate. Tetrahydrofolate + Formate + ATP <=> ADP + Orthophosphate + 10-Formyltetrahydrofolate (R00943, EC 6.3.4.3). Catalysed by formate--tetrahydrofolate ligase: fhs (STSP2_02702).

[Citrate cycle, first carbon oxidation, oxaloacetate => 2-oxoglutarate (module M00010, complete in this genome)]
(1) Oxaloacetate + Acetyl-CoA <=> Citrate. Citrate + CoA <=> Acetyl-CoA + H2O + Oxaloacetate (R00351, EC 2.3.3.3). Catalysed by citrate (Re)-synthase: leuA_2 (STSP2_00175).
(2) Citrate <=> Isocitrate. Reaction R01325 then R01900 or R01324. No gene is listed for this step.
(3) Isocitrate <=> 2-Oxoglutarate. Isocitrate + NADP+ <=> Oxalosuccinate + NADPH + H+ (R01899, EC 1.1.1.42). Catalysed by isocitrate dehydrogenase: icd (STSP2_01181). Then: Oxalosuccinate <=> 2-Oxoglutarate + CO2 (R00268, EC 1.1.1.42). Catalysed by isocitrate dehydrogenase: icd. Alternatively: Isocitrate + NADP+ <=> 2-Oxoglutarate + CO2 + NADPH + H+ (R00267, EC 1.1.1.42). Catalysed by isocitrate dehydrogenase: icd.

[Assimilatory sulfate reduction, sulfate => H2S (module M00176, complete in this genome)]
(1) Sulfate <=> Adenylyl sulfate. ATP + Sulfate <=> Diphosphate + Adenylyl sulfate (R00529, EC 2.7.7.4). Catalysed by bifunctional enzyme CysN/CysC: cysN (STSP2_00020), cysNC (STSP2_01044); sulfate adenylyltransferase subunit 2: cysD_1 (STSP2_00019), cysD_2 (STSP2_01045).
(2) Adenylyl sulfate <=> 3'-Phosphoadenylyl sulfate. ATP + Adenylyl sulfate <=> ADP + 3'-Phosphoadenylyl sulfate (R00509, EC 2.7.1.25). Catalysed by adenylylsulfate kinase: sat_cysC (STSP2_00018); bifunctional enzyme CysN/CysC: cysN, cysNC.
(3) 3'-Phosphoadenylyl sulfate <=> Sulfite. Thioredoxin + 3'-Phosphoadenylyl sulfate <=> Thioredoxin disulfide + Sulfite + Adenosine 3',5'-bisphosphate (R02021, EC 1.8.4.8). Catalysed by phosphoadenosine phosphosulfate reductase: cysH (STSP2_01046).
(4) Sulfite <=> Hydrogen sulfide. Hydrogen sulfide + 6 Oxidized ferredoxin + 3 H2O <=> Sulfite + 6 Reduced ferredoxin + 6 H+ (R00859, EC 1.8.7.1). Catalysed by sulfite reductase (ferredoxin): sir (STSP2_01043).

[Glycine cleavage system (module M00621, complete in this genome)]
(1) Glycine + Lipoylprotein <=> [Protein]-S8-aminomethyldihydrolipoyllysine + CO2 (R03425, EC 1.4.4.2). Catalysed by glycine cleavage system P protein (glycine dehydrogenase) subunit 1: gcvPA (STSP2_03359); glycine cleavage system P protein (glycine dehydrogenase) subunit 2: gcvPB (STSP2_03358).
(2) [Protein]-S8-aminomethyldihydrolipoyllysine + Tetrahydrofolate <=> Dihydrolipoylprotein + 5,10-Methylenetetrahydrofolate + Ammonia (R04125, EC 2.1.2.10). Catalysed by glycine cleavage system T protein (aminomethyltransferase): gcvT_1 (STSP2_03361), gcvT_2 (STSP2_03554).
